L-tyrosine biosynthesis I in an organism or community that the file does not name
Subsystem of bin_023 (David-Lee86/min-com-choc), a genome-scale metabolic model of an organism or community that the file does not name. It holds 3 reactions and 11 genes.

- chorismate → prephenate in the cytosol. Chorismate pyruvatemutase, encoded by (bin_023_contig89_6540_7613_+) or (bin_023_contig89_7823_8860_-).
- prephenate + NAD+ → 3-(4-hydroxyphenyl)pyruvate + CO2 + NADH in the cytosol. Prephenate:NAD+ oxidoreductase(decarboxylating), encoded by bin_023_contig89_7823_8860_-.
- L-tyrosine + 2-oxoglutarate ⇌ 3-(4-hydroxyphenyl)pyruvate + L-glutamate in the cytosol. L-Tyrosine:2-oxoglutarate aminotransferase, encoded by (bin_023_contig72_34299_35519_-) or (bin_023_contig72_48831_49925_-) or (bin_023_contig72_48689_48850_-) or (bin_023_contig55_141895_142920_+) or (bin_023_contig83_1312_1965_+) or (bin_023_contig83_922_1140_+) or (bin_023_contig83_1970_2122_+) or (bin_023_contig57_96045_96722_+) or (bin_023_contig55_141731_141877_+).

Genes: bin_023_contig89_7823_8860_-, bin_023_contig89_6540_7613_+, bin_023_contig72_34299_35519_-, bin_023_contig72_48831_49925_-, bin_023_contig72_48689_48850_-, bin_023_contig55_141895_142920_+, bin_023_contig83_1312_1965_+, bin_023_contig83_922_1140_+, bin_023_contig83_1970_2122_+, bin_023_contig57_96045_96722_+, bin_023_contig55_141731_141877_+